AGORA2 Streptococcus pneumoniae R6: Transport, extracellular
Organism: Streptococcus pneumoniae R6
138 reactions and 116 genes.

1. 1,5-Diaminopentane (cadaverine) export
   1,5-Diaminopentane [cytosol] → 1,5-Diaminopentane [extracellular space]

2. 4-aminobenzoic acid transport via proton symport
   4-Aminobenzoate [extracellular space] + H+ [extracellular space] → 4-Aminobenzoate [cytosol] + H+ [cytosol]

3. Acetaldehyde Reversible Transport
   Acetaldehyde [extracellular space] ⇌ Acetaldehyde [cytosol]

4. N-acetylglucosamine transport via proton symport irreversible
   N-acetyl-D-glucosamine [extracellular space] + H+ [extracellular space] → N-acetyl-D-glucosamine [cytosol] + H+ [cytosol]

5. N-Acetyl-D-glucosamine transport via PEP:Pyr PTS, EC 2.7.1.69
   N-acetyl-D-glucosamine [extracellular space] + Phosphoenolpyruvate [cytosol] → N-acetyl-D-glucosamine 6-phosphate(2-) [cytosol] + Pyruvate [cytosol]
   Genes: spr1528 and spr1528 and spr1062 and unknown gene

6. N-acetylneuraminic acid uptake via ABC transporter
   N-acetylneuraminate [extracellular space] + ATP [cytosol] + H2O [cytosol] → N-acetylneuraminate [cytosol] + ADP [cytosol] + H+ [cytosol] + phosphate [cytosol]

7. acetate transporter
   Acetate [extracellular space] ⇌ Acetate [cytosol]

8. adenine transport in via proton symport
   Adenine [extracellular space] + H+ [extracellular space] → Adenine [cytosol] + H+ [cytosol]

9. L-alanyl-L-aspartate transport via ABC system
   L-alanyl-L-aspartate [extracellular space] + ATP [cytosol] + H2O [cytosol] → ADP [cytosol] + L-alanyl-L-aspartate [cytosol] + H+ [cytosol] + phosphate [cytosol]
   Genes: spr1703 or (spr1705 or spr1192) or (spr1704 or spr1191) or (spr0327 or spr1707 or spr1194 or spr1382)

10. L-alanyl-L-glutamine transport via ABC system
   L-alanyl-L-glutamine [extracellular space] + ATP [cytosol] + H2O [cytosol] → ADP [cytosol] + L-alanyl-L-glutamine [cytosol] + H+ [cytosol] + phosphate [cytosol]
   Genes: spr1703 or (spr1192 or spr1705) or (spr1191 or spr1704) or (spr1194 or spr1382 or spr1707 or spr0327)

11. L-alanyl-L-glutamate transport via ABC system
   L-alanyl-L-glutamate [extracellular space] + ATP [cytosol] + H2O [cytosol] → ADP [cytosol] + L-alanyl-L-glutamate [cytosol] + H+ [cytosol] + phosphate [cytosol]
   Genes: spr1703 or (spr1705 or spr1192) or (spr1704 or spr1191) or (spr0327 or spr1382 or spr1194 or spr1707)

12. L-alanylglycine transport via ABC system
   L-alanylglycine [extracellular space] + ATP [cytosol] + H2O [cytosol] → ADP [cytosol] + L-alanylglycine [cytosol] + H+ [cytosol] + phosphate [cytosol]
   Genes: spr1703 or (spr1705 or spr1192) or (spr1191 or spr1704) or (spr0327 or spr1382 or spr1194 or spr1707)

13. L-alanyl-L-histidine transport via ABC system
   L-alanyl-L-histidine [extracellular space] + ATP [cytosol] + H2O [cytosol] → ADP [cytosol] + L-alanyl-L-histidine [cytosol] + H+ [cytosol] + phosphate [cytosol]
   Genes: spr1703 or (spr1192 or spr1705) or (spr1704 or spr1191) or (spr1382 or spr1194 or spr1707 or spr0327)

14. L-alanyl-L-leucine transport via ABC system
   L-alanyl-L-leucine [extracellular space] + ATP [cytosol] + H2O [cytosol] → ADP [cytosol] + L-alanyl-L-leucine [cytosol] + H+ [cytosol] + phosphate [cytosol]
   Genes: spr1703 or (spr1705 or spr1192) or (spr1191 or spr1704) or (spr0327 or spr1194 or spr1382 or spr1707)

15. L-alanyl-L-threonine transport via ABC system
   L-alanyl-L-threonine [extracellular space] + ATP [cytosol] + H2O [cytosol] → ADP [cytosol] + L-alanyl-L-threonine [cytosol] + H+ [cytosol] + phosphate [cytosol]
   Genes: spr1703 or (spr1705 or spr1192) or (spr1704 or spr1191) or (spr1382 or spr1194 or spr1707 or spr0327)

16. L-Alanine Reversible Transport via Proton Symport
   L-alanine [extracellular space] + H+ [extracellular space] ⇌ L-alanine [cytosol] + H+ [cytosol]

17. arbutin transport via PEP:Pyr PTS
   Arbutin [extracellular space] + Phosphoenolpyruvate [cytosol] → Arbutin 6-phosphate [cytosol] + Pyruvate [cytosol]
   Genes: spr0505 and spr1062 and unknown gene and spr0505 and spr0505

18. L-arabinose transport via ABC system, EC 3.6.3.17
   L-arabinose [extracellular space] + ATP [cytosol] + H2O [cytosol] → ADP [cytosol] + L-arabinose [cytosol] + H+ [cytosol] + phosphate [cytosol]
   Genes: ((spr1712 or spr1620) and (spr0081 or spr1711 or spr1619) and (spr1710 or spr1618)) or spr1437

19. L-arginine transport via ABC system, EC 3.6.3.21
   L-arginine [extracellular space] + ATP [cytosol] + H2O [cytosol] → ADP [cytosol] + L-arginine [cytosol] + H+ [cytosol] + phosphate [cytosol]
   Genes: 171101.6.452_30.peg or 171101.6.805_30.peg

20. Y+Lat2 Utilized Transport
   L-arginine [extracellular space] + Ornithine [cytosol] ⇌ L-arginine [cytosol] + Ornithine [extracellular space]
   Genes: 171101.6.2116.peg

21. L arginine transport in via proton symport
   L-arginine [extracellular space] + H+ [extracellular space] → L-arginine [cytosol] + H+ [cytosol]

22. L-asparagine reversible transport via proton symport
   L-asparagine [extracellular space] + H+ [extracellular space] ⇌ L-asparagine [cytosol] + H+ [cytosol]

23. L-aspartate reversible transport via proton symport
   L-aspartate [extracellular space] + H+ [extracellular space] ⇌ L-aspartate [cytosol] + H+ [cytosol]

24. Calcium transport via proton antiport, irreversible
   calcium(2+) [extracellular space] + H+ [cytosol] → calcium(2+) [cytosol] + H+ [extracellular space]

25. cadmium transport out via ABC system, EC 3.6.3.3, 3.6.3.46
   ATP [cytosol] + Cadmium [cytosol] + H2O [cytosol] → ADP [cytosol] + Cadmium [extracellular space] + H+ [cytosol] + phosphate [cytosol]
   Genes: spr1911 or spr0641

26. cadmium transport out via antiport, reversible
   Cadmium [cytosol] + H+ [extracellular space] + potassium [extracellular space] ⇌ Cadmium [extracellular space] + H+ [cytosol] + potassium [cytosol]
   Genes: spr1672

27. potassium transport via uniport reversible (facilitated diffusion)
   potassium [extracellular space] ⇌ potassium [cytosol]

28. potassium proton antiporter irreversible
   H+ [extracellular space] + potassium [cytosol] → H+ [cytosol] + potassium [extracellular space]
   Genes: (spr0426 or spr0070) or (spr0071 or spr0427)

29. Zinc transport out via antiport
   H+ [extracellular space] + potassium [extracellular space] + Zinc [cytosol] ⇌ H+ [cytosol] + potassium [cytosol] + Zinc [extracellular space]
   Genes: spr1672

30. zinc transport via ABC system, EC 3.6.3.5
   ATP [cytosol] + H2O [cytosol] + Zinc [extracellular space] → ADP [cytosol] + H+ [cytosol] + phosphate [cytosol] + Zinc [cytosol]
   Genes: unknown gene and spr1976 and spr1977

31. cellobiose transport via PEPPyr PTS
   cellobiose [extracellular space] + Phosphoenolpyruvate [cytosol] → 6-Phospho-beta-D-glucosyl-(1,4)-D-glucose [cytosol] + Pyruvate [cytosol]
   Genes: ((spr0421 or spr0282 or spr0231 or spr1834) and (spr0229 or spr1836 or spr0280)) or (spr1835 or spr0230 or spr0278)

32. L-cysteinylglycine transport via ABC system
   ATP [cytosol] + L-cysteinylglycine [extracellular space] + H2O [cytosol] → ADP [cytosol] + L-cysteinylglycine [cytosol] + H+ [cytosol] + phosphate [cytosol]
   Genes: spr1703 or (spr1192 or spr1705) or (spr1191 or spr1704) or (spr1707 or spr1382 or spr1194 or spr0327)

33. CO2 Transporter via Diffusion
   CO2 [extracellular space] ⇌ CO2 [cytosol]

34. cobalt transport in/out via permease (no H+)
   Co2+ [cytosol] ⇌ Co2+ [extracellular space]
   Genes: spr0170 or spr1596

35. L-cysteine transport via ABC system, EC 3.6.3.21
   ATP [cytosol] + L-cysteine [extracellular space] + H2O [cytosol] → ADP [cytosol] + L-cysteine [cytosol] + H+ [cytosol] + phosphate [cytosol]
   Genes: 171101.6.1427_20.peg or 171101.6.173_19.peg or 171101.6.600_19.peg

36. M-diaminopimelic acid ABC transport
   meso-2,6-Diaminoheptanedioate [extracellular space] + ATP [cytosol] + H2O [cytosol] → meso-2,6-Diaminoheptanedioate [cytosol] + ADP [cytosol] + H+ [cytosol] + phosphate [cytosol]

37. Gemcitabine (2,2-difluorodeoxycytidine) Purine nucleoside ABC transporter
   ATP [cytosol] + Gemcitabine [extracellular space] + H2O [cytosol] → ADP [cytosol] + Gemcitabine [cytosol] + H+ [cytosol] + phosphate [cytosol]
   Genes: 171101.6.827_22.peg or 171101.6.828_23.peg or 171101.6.829_24.peg or 171101.6.830_25.peg

38. 2,2-Difluorodeoxyuridine export
   2,2-Difluorodeoxyuridine [cytosol] → 2,2-Difluorodeoxyuridine [extracellular space]
   Genes: 171101.6.827_22.peg or 171101.6.828_23.peg or 171101.6.829_24.peg or 171101.6.830_25.peg

39. ethanol reversible transport via proton symport
   Ethanol [extracellular space] + H+ [extracellular space] ⇌ Ethanol [cytosol] + H+ [cytosol]

40. iron (II) transport via ABC system
   ATP [cytosol] + Fe2+ [extracellular space] + H2O [cytosol] → ADP [cytosol] + Fe2+ [cytosol] + H+ [cytosol] + phosphate [cytosol]

41. iron (III) transport via ABC system, EC 3.6.3.30
   ATP [cytosol] + Fe3+ [extracellular space] + H2O [cytosol] → ADP [cytosol] + Fe3+ [cytosol] + H+ [cytosol] + phosphate [cytosol]

42. iron III transport
   Fe3+ [extracellular space] → Fe3+ [cytosol]
   Genes: unknown gene and spr1179

43. formate transport via diffusion
   Formate [extracellular space] ⇌ Formate [cytosol]

44. D-fructose transport via PEP:Pyr PTS
   D-Fructose [extracellular space] + Phosphoenolpyruvate [cytosol] → D-Fructose 1-phosphate [cytosol] + Pyruvate [cytosol]
   Genes: spr0780 and unknown gene and spr1062 and spr0780 and spr0780

45. Transport of D-Fructose via Uniport
   D-Fructose [extracellular space] ⇌ D-Fructose [cytosol]

46. Galactitol transport via PEP:Pyr PTS
   galactitol [extracellular space] + Phosphoenolpyruvate [cytosol] → Galactitol 1-phosphate [cytosol] + Pyruvate [cytosol]
   Genes: unknown genes and spr1062 and unknown gene

47. D-galactose transport via ABC system, EC 3.6.3.17
   ATP [cytosol] + D-Galactose [extracellular space] + H2O [cytosol] → ADP [cytosol] + D-Galactose [cytosol] + H+ [cytosol] + phosphate [cytosol]

48. D-glucosamine transport via PEP:Pyr PTS
   D-Glucosamine [extracellular space] + Phosphoenolpyruvate [cytosol] → D-Glucosamine 6-phosphate [cytosol] + Pyruvate [cytosol]
   Genes: unknown gene and spr1062

49. glucuronate transport in via proton symport
   D-glucuronate [extracellular space] + H+ [extracellular space] ⇌ D-glucuronate [cytosol] + H+ [cytosol]

50. D-glucose transport via ABC system, EC 3.6.3.17
   ATP [cytosol] + D-glucose [extracellular space] + H2O [cytosol] → ADP [cytosol] + D-glucose [cytosol] + H+ [cytosol] + phosphate [cytosol]
   Genes: ((spr1619 or spr1711 or spr0081) and (spr1710 or spr1618) and (spr1712 or spr1620)) or spr1437

51. D-glucose transport via PEP:Pyr PTS
   D-glucose [extracellular space] + Phosphoenolpyruvate [cytosol] → D-Glucose 6-phosphate [cytosol] + Pyruvate [cytosol]
   Genes: unknown genes and spr1062 and unknown genes or (spr0668 and spr0668)

52. L-glutamine transport via ABC system, EC 3.6.3.21
   ATP [cytosol] + L-glutamine [extracellular space] + H2O [cytosol] → ADP [cytosol] + L-glutamine [cytosol] + H+ [cytosol] + phosphate [cytosol]
   Genes: 171101.6.1216_26_26_25.peg or 171101.6.1216_26_26_25.peg or 171101.6.1217_24.peg or 171101.6.806_24.peg

53. L-glutamate transport via proton symport, reversible
   L-glutamate [extracellular space] + H+ [extracellular space] ⇌ L-glutamate [cytosol] + H+ [cytosol]

54. Glycyl-L-asparagine transport via ABC system
   ATP [cytosol] + Glycyl-L-asparagine [extracellular space] + H2O [cytosol] → ADP [cytosol] + Glycyl-L-asparagine [cytosol] + H+ [cytosol] + phosphate [cytosol]
   Genes: spr1703 or (spr1705 or spr1192) or (spr1704 or spr1191) or (spr1707 or spr1382 or spr1194 or spr0327)

55. Glycyl-L-aspartate transport via ABC system
   ATP [cytosol] + Glycyl-L-aspartate [extracellular space] + H2O [cytosol] → ADP [cytosol] + Glycyl-L-aspartate [cytosol] + H+ [cytosol] + phosphate [cytosol]
   Genes: spr1703 or (spr1192 or spr1705) or (spr1191 or spr1704) or (spr1194 or spr1382 or spr1707 or spr0327)

56. Glycine betaine transport via ABC system
   ATP [cytosol] + glycine betaine [extracellular space] + H2O [cytosol] → ADP [cytosol] + glycine betaine [cytosol] + H+ [cytosol] + phosphate [cytosol]
   Genes: spr1678 or spr1677

57. Gly-Cys ABC transporter
   ATP [cytosol] + Gly-Cys [extracellular space] + H2O [cytosol] → ADP [cytosol] + Gly-Cys [cytosol] + H+ [cytosol] + phosphate [cytosol]
   Genes: spr1703 or (spr1705 or spr1192) or (spr1191 or spr1704) or (spr1707 or spr1382 or spr1194 or spr0327)

58. Glycerol Transport via Channel
   Glycerol [cytosol] ⇌ Glycerol [extracellular space]
   Genes: spr1988

59. Glycyl-L-glutamine transport via ABC system
   ATP [cytosol] + Glycyl-L-glutamine [extracellular space] + H2O [cytosol] → ADP [cytosol] + Glycyl-L-glutamine [cytosol] + H+ [cytosol] + phosphate [cytosol]
   Genes: spr1703 or (spr1192 or spr1705) or (spr1191 or spr1704) or (spr0327 or spr1194 or spr1382 or spr1707)

60. Glycyl-L-glutamate transport via ABC system
   ATP [cytosol] + Glycyl-L-glutamate [extracellular space] + H2O [cytosol] → ADP [cytosol] + Glycyl-L-glutamate [cytosol] + H+ [cytosol] + phosphate [cytosol]
   Genes: spr1703 or (spr1192 or spr1705) or (spr1191 or spr1704) or (spr1382 or spr1194 or spr1707 or spr0327)

61. Transport of Glycylleucine by the Apical Pept1 Amino Acid Transporters
   Glycylleucine [extracellular space] + H+ [extracellular space] → Glycylleucine [cytosol] + H+ [cytosol]
   Genes: spr1703 or (spr1705 or spr1192) or (spr1191 or spr1704) or (spr0327 or spr1194 or spr1382 or spr1707)

62. Glycyl-L-methionine transport via ABC system
   ATP [cytosol] + Glycyl-L-methionine [extracellular space] + H2O [cytosol] → ADP [cytosol] + Glycyl-L-methionine [cytosol] + H+ [cytosol] + phosphate [cytosol]
   Genes: spr1703 or (spr1192 or spr1705) or (spr1704 or spr1191) or (spr0327 or spr1707 or spr1194 or spr1382)

63. Glycyl-L-phenylalanine transport via ABC system
   ATP [cytosol] + Glycylphenylalanine [extracellular space] + H2O [cytosol] → ADP [cytosol] + Glycylphenylalanine [cytosol] + H+ [cytosol] + phosphate [cytosol]
   Genes: spr1703 or (spr1705 or spr1192) or (spr1191 or spr1704) or (spr0327 or spr1707 or spr1194 or spr1382)

64. Glycyl-L-proline transport via ABC system
   ATP [cytosol] + Glycylproline [extracellular space] + H2O [cytosol] → ADP [cytosol] + Glycylproline [cytosol] + H+ [cytosol] + phosphate [cytosol]
   Genes: spr1703 or (spr1192 or spr1705) or (spr1704 or spr1191) or (spr1707 or spr1194 or spr1382 or spr0327)

65. Glycyl-L-tyrosine transport via ABC system
   ATP [cytosol] + Glycyl-L-tyrosine [extracellular space] + H2O [cytosol] → ADP [cytosol] + Glycyl-L-tyrosine [cytosol] + H+ [cytosol] + phosphate [cytosol]
   Genes: spr1703 or (spr1705 or spr1192) or (spr1704 or spr1191) or (spr0327 or spr1707 or spr1382 or spr1194)

66. H2O Transport via Diffusion
   H2O [extracellular space] ⇌ H2O [cytosol]

67. Heme transport via ABC system, EC 3.6.3.41
   ATP [cytosol] + H2O [cytosol] + Protoheme [extracellular space] → ADP [cytosol] + H+ [cytosol] + Protoheme [cytosol] + phosphate [cytosol]

68. Mercury (Hg+2) ABC transporter
   ATP [cytosol] + H2O [cytosol] + Hg2+ [cytosol] → ADP [cytosol] + H+ [cytosol] + Hg2+ [extracellular space] + phosphate [cytosol]
   Genes: spr1911 or spr0641

69. L-histidine reversible transport via proton symport
   H+ [extracellular space] + L-histidine [extracellular space] ⇌ H+ [cytosol] + L-histidine [cytosol]

70. Hydroxymethylpyrimidine transport via ABC
   4-Amino-5-hydroxymethyl-2-methylpyrimidine [extracellular space] + ATP [cytosol] + H2O [cytosol] → 4-Amino-5-hydroxymethyl-2-methylpyrimidine [cytosol] + ADP [cytosol] + H+ [cytosol] + phosphate [cytosol]
   Genes: 171101.6.1566.peg

71. L-isoleucine transport via ABC system
   ATP [cytosol] + H2O [cytosol] + L-isoleucine [extracellular space] → ADP [cytosol] + H+ [cytosol] + L-isoleucine [cytosol] + phosphate [cytosol]
   Genes: 171101.6.730_22.peg or 171101.6.732_23.peg or 171101.6.733_26.peg or 171101.6.734_25.peg or 171101.6.735_24.peg

72. L-isoleucine reversible transport via proton symport
   H+ [extracellular space] + L-isoleucine [extracellular space] ⇌ H+ [cytosol] + L-isoleucine [cytosol]
   Genes: spr0551

73. Transport of L-Isoleucine  via Sodium Symport
   L-isoleucine [extracellular space] + Sodium [extracellular space] → L-isoleucine [cytosol] + Sodium [cytosol]
   Genes: 171101.6.609_27.peg

74. Inulin import through ABC transport system
   ATP [cytosol] + H2O [cytosol] + Chicory inulin [extracellular space] → ADP [cytosol] + H+ [cytosol] + Chicory inulin [cytosol] + phosphate [cytosol]

75. Lactose transport via PEP:Pyr PTS, EC 2.8.3.1
   Lactose [extracellular space] + Phosphoenolpyruvate [cytosol] → Lactose 6-phosphate [cytosol] + Pyruvate [cytosol]
   Genes: (spr0425 or spr1070) or (spr1071 or spr0423) or (spr1070 or spr0425)

76. L-leucine transport via ABC system
   ATP [cytosol] + H2O [cytosol] + L-leucine [extracellular space] → ADP [cytosol] + H+ [cytosol] + L-leucine [cytosol] + phosphate [cytosol]
   Genes: 171101.6.730_22.peg or 171101.6.732_23.peg or 171101.6.733_26.peg or 171101.6.734_25.peg or 171101.6.735_24.peg

77. L-leucine reversible transport via proton symport
   H+ [extracellular space] + L-leucine [extracellular space] ⇌ H+ [cytosol] + L-leucine [cytosol]
   Genes: spr0551

78. Transport of L-Leucine via Sodium Symport
   L-leucine [extracellular space] + Sodium [extracellular space] → L-leucine [cytosol] + Sodium [cytosol]
   Genes: 171101.6.609_27.peg

79. L-lysine reversible transport via proton symport
   H+ [extracellular space] + L-lysine [extracellular space] ⇌ H+ [cytosol] + L-lysine [cytosol]
   Genes: 171101.6.451_23.peg

80. L-Lactate Reversible Transport via Proton Symport
   H+ [extracellular space] + L-lactate [extracellular space] ⇌ H+ [cytosol] + L-lactate [cytosol]

81. maltohexaose transport via ABC system
   ATP [cytosol] + H2O [cytosol] + Maltohexaose [extracellular space] → ADP [cytosol] + H+ [cytosol] + Maltohexaose [cytosol] + phosphate [cytosol]
   Genes: spr1919 or spr1920 or spr1918

82. Maltotriose transport via ABC system, EC 3.6.3
   ATP [cytosol] + H2O [cytosol] + maltotriose [extracellular space] → ADP [cytosol] + H+ [cytosol] + maltotriose [cytosol] + phosphate [cytosol]
   Genes: spr1920 and unknown gene and spr1918 and spr1919

83. maltose transport via ABC system, EC 3.6.3.19
   ATP [cytosol] + H2O [cytosol] + Maltose [extracellular space] → ADP [cytosol] + H+ [cytosol] + Maltose [cytosol] + phosphate [cytosol]
   Genes: ((spr1619 or spr0081 or spr1711) and (spr1618 or spr1710) and (spr1712 or spr1620)) or spr1437 or (spr1920 and spr1918 and spr1919)

84. maltose transport via PEP:Pyr PTS
   Maltose [extracellular space] + Phosphoenolpyruvate [cytosol] → Maltose 6-phosphate [cytosol] + Pyruvate [cytosol]
   Genes: spr0668 and unknown gene and spr1062 and spr0668

85. mannotriose transport via ABC transporter
   ATP [cytosol] + H2O [cytosol] + mannotriose (beta-1,4) [extracellular space] → ADP [cytosol] + H+ [cytosol] + mannotriose (beta-1,4) [cytosol] + phosphate [cytosol]

86. D-mannose transport via PEP:Pyr PTS
   D-Mannose [extracellular space] + Phosphoenolpyruvate [cytosol] → D-Mannose 6-phosphate [cytosol] + Pyruvate [cytosol]
   Genes: (spr0259 or spr1967) or ((spr0260 or spr1968) and spr0261 and spr0261 and unknown gene and spr1062)

87. L-methionyl-L-alanine transport via ABC system
   ATP [cytosol] + H2O [cytosol] + L-methionyl-L-alanine [extracellular space] → ADP [cytosol] + H+ [cytosol] + L-methionyl-L-alanine [cytosol] + phosphate [cytosol]
   Genes: spr1703 or (spr1192 or spr1705) or (spr1191 or spr1704) or (spr0327 or spr1382 or spr1194 or spr1707)

88. D-methionine transport via ABC system
   ATP [cytosol] + H2O [cytosol] + D-Methionine [extracellular space] → ADP [cytosol] + H+ [cytosol] + D-Methionine [cytosol] + phosphate [cytosol]
   Genes: spr0147 and spr0150 and unknown gene

89. L-methionine S-oxide transport via ABC system
   ATP [cytosol] + H2O [cytosol] + L-Methionine Sulfoxide [extracellular space] → ADP [cytosol] + H+ [cytosol] + L-Methionine Sulfoxide [cytosol] + phosphate [cytosol]
   Genes: spr0150 and unknown gene and spr0147

90. L-methionine R-oxide transport via ABC system
   ATP [cytosol] + H2O [cytosol] + L-methionine-R-sulfoxide [extracellular space] → ADP [cytosol] + H+ [cytosol] + L-methionine-R-sulfoxide [cytosol] + phosphate [cytosol]
   Genes: spr0147 and unknown gene and spr0150

91. L-methionine transport via ABC system
   ATP [cytosol] + H2O [cytosol] + L-methionine [extracellular space] → ADP [cytosol] + H+ [cytosol] + L-methionine [cytosol] + phosphate [cytosol]
   Genes: 171101.6.471_26.peg or 171101.6.474_28.peg

92. Menaquinone secretion (menaquinone 7)
   Menaquinone 7 [extracellular space] → Menaquinone 7 [cytosol]

93. mannitol transport via PEP:Pyr PTS
   D-Mannitol [extracellular space] + Phosphoenolpyruvate [cytosol] → D-Mannitol 1-phosphate [cytosol] + Pyruvate [cytosol]
   Genes: spr0358 and spr0356 and spr1062 and unknown gene and spr0356

94. manganese transport via ABC system, EC 3.6.3.35
   ATP [cytosol] + H2O [cytosol] + Mn2+ [extracellular space] → ADP [cytosol] + H+ [cytosol] + Mn2+ [cytosol] + phosphate [cytosol]
   Genes: spr1494 and spr1492 and unknown gene and spr1493

95. Nicotinic acid transport in via ABC transporter
   ATP [cytosol] + H2O [cytosol] + Nicotinate [extracellular space] → ADP [cytosol] + H+ [cytosol] + Nicotinate [cytosol] + phosphate [cytosol]
   Genes: 171101.6.1209.peg

96. Sodium Proton Antiporter (H:Na Is 1:1)
   H+ [extracellular space] + Sodium [cytosol] ⇌ H+ [cytosol] + Sodium [extracellular space]
   Genes: spr0573 or (unknown gene and spr0573)

97. Nicotinamide transport by proton symport reversible
   H+ [cytosol] + Nicotinamide [cytosol] ⇌ H+ [extracellular space] + Nicotinamide [extracellular space]

98. Transport of Ammonium ion, EC 3.2.1.18
   Ammonium [extracellular space] ⇌ Ammonium [cytosol]

99. NMN permease
   NMN [extracellular space] → NMN [cytosol]
   Genes: 171101.6.1808_8.peg

100. O2 transport in via diffusion
   O2 [extracellular space] → O2 [cytosol]

101. Lead (Pb+2) ABC transporter
   ATP [cytosol] + H2O [cytosol] + Lead [cytosol] → ADP [cytosol] + H+ [cytosol] + Lead [extracellular space] + phosphate [cytosol]
   Genes: spr1911 or spr0641

102. phosphate transport via ABC system, EC 3.6.3.27
   ATP [cytosol] + H2O [cytosol] + phosphate [extracellular space] → ADP [cytosol] + H+ [cytosol] + 2 phosphate [cytosol]
   Genes: (spr1257 or spr1895) and (spr1256 or spr1896) and (spr1254 or spr1898 or spr1253) and (spr1897 or spr1255)

103. PIt7ir
   3 Sodium [extracellular space] + phosphate [extracellular space] → 3 Sodium [cytosol] + phosphate [cytosol]
   Genes: spr0439

104. Pantothenate transport via ECF transporter
   ATP [cytosol] + H2O [cytosol] + (R)-Pantothenate [extracellular space] → ADP [cytosol] + H+ [cytosol] + phosphate [cytosol] + (R)-Pantothenate [cytosol]

105. Pantothenate reversible transport via proton symport
   H+ [extracellular space] + (R)-Pantothenate [extracellular space] ⇌ H+ [cytosol] + (R)-Pantothenate [cytosol]

106. L-proline transport via ABC system
   ATP [cytosol] + H2O [cytosol] + L-proline [extracellular space] → ADP [cytosol] + H+ [cytosol] + phosphate [cytosol] + L-proline [cytosol]
   Genes: spr1678 or spr1677

107. Pyridoxine transport via ECF transporter
   ATP [cytosol] + H2O [cytosol] + Pyridoxine [extracellular space] → ADP [cytosol] + H+ [cytosol] + phosphate [cytosol] + Pyridoxine [cytosol]

108. Ubiquinone-8 uptake via ABC transporter
   ATP [cytosol] + H2O [cytosol] + Ubiquinone-8 [extracellular space] → ADP [cytosol] + H+ [cytosol] + phosphate [cytosol] + Ubiquinone-8 [cytosol]

109. raffinose transport via ABC system (import)
   ATP [cytosol] + H2O [cytosol] + Raffinose [extracellular space] → ADP [cytosol] + H+ [cytosol] + phosphate [cytosol] + Raffinose [cytosol]

110. riboflavin transport in via proton symport reversible
   H+ [extracellular space] + Riboflavin [extracellular space] ⇌ H+ [cytosol] + Riboflavin [cytosol]
   Genes: spr0433

111. salicin transport via PEP:Pyr PTS
   Phosphoenolpyruvate [cytosol] + Salicin [extracellular space] → Pyruvate [cytosol] + Salicin 6-phosphate [cytosol]
   Genes: spr0505 and spr0505 and spr1062 and unknown gene and spr0505

112. D sorbitol transport via PEPPyr PTS
   Phosphoenolpyruvate [cytosol] + D-glucitol [extracellular space] → Pyruvate [cytosol] + D-Sorbitol 6-phosphate [cytosol]
   Genes: unknown genes and spr1062 and unknown gene

113. sulfate transport in via proton symport
   H+ [extracellular space] + sulfate [extracellular space] ⇌ H+ [cytosol] + sulfate [cytosol]

114. spermidine transport via ABC system, EC 3.6.3.31
   ATP [cytosol] + H2O [cytosol] + Spermidine [extracellular space] → ADP [cytosol] + H+ [cytosol] + phosphate [cytosol] + Spermidine [cytosol]
   Genes: unknown gene and spr1244 and unknown gene and spr1246 and unknown gene and spr1243 and spr1245

115. stachyose transport via ABC system (import)
   ATP [cytosol] + H2O [cytosol] + Stachyose [extracellular space] → ADP [cytosol] + H+ [cytosol] + phosphate [cytosol] + Stachyose [cytosol]

116. succinate transport via proton symport
   H+ [extracellular space] + Succinate [extracellular space] ⇌ H+ [cytosol] + Succinate [cytosol]

117. sucrose transport via PEP:Pyr PTS, EC 2.7.1.69
   Phosphoenolpyruvate [cytosol] + Sucrose [extracellular space] → Pyruvate [cytosol] + Sucrose 6-phosphate [cytosol]
   Genes: spr1062 and unknown gene and spr1566 and spr1566

118. thiamine transport via ABC system
   ATP [cytosol] + H2O [cytosol] + Thiamin [extracellular space] → ADP [cytosol] + H+ [cytosol] + phosphate [cytosol] + Thiamin [cytosol]
   Genes: 171101.6.2167_25.peg or 171101.6.2168_43.peg or 171101.6.2169_44.peg

119. L-threonine reversible transport via proton symport
   H+ [extracellular space] + L-threonine [extracellular space] ⇌ H+ [cytosol] + L-threonine [cytosol]

120. Trimethylamine N-oxide transport via proton symport, reversible
   H+ [extracellular space] + Trimethylamine N-oxide [extracellular space] ⇌ H+ [cytosol] + Trimethylamine N-oxide [cytosol]

121. Trimethylamine transport via proton symport, reversible
   H+ [extracellular space] + trimethylamine [extracellular space] ⇌ H+ [cytosol] + trimethylamine [cytosol]

122. trehalose transport via PEP:Pyr PTS, EC 2.7.1.69
   Phosphoenolpyruvate [cytosol] + Trehalose [extracellular space] → Pyruvate [cytosol] + alpha,alpha-Trehalose 6-phosphate [cytosol]
   Genes: spr1699 and spr1062 and unknown gene and spr1699

123. uracil transport in via proton symport
   H+ [extracellular space] + uracil [extracellular space] → H+ [cytosol] + uracil [cytosol]
   Genes: spr1165

124. L-valine transport via ABC system
   ATP [cytosol] + H2O [cytosol] + L-valine [extracellular space] → ADP [cytosol] + H+ [cytosol] + phosphate [cytosol] + L-valine [cytosol]
   Genes: 171101.6.730_22.peg or 171101.6.732_23.peg or 171101.6.733_26.peg or 171101.6.734_25.peg or 171101.6.735_24.peg

125. L-valine reversible transport via proton symport
   H+ [extracellular space] + L-valine [extracellular space] ⇌ H+ [cytosol] + L-valine [cytosol]
   Genes: spr0551

126. L-Valine Transport in via Sodium Symport
   Sodium [extracellular space] + L-valine [extracellular space] → Sodium [cytosol] + L-valine [cytosol]
   Genes: 171101.6.609_27.peg

127. xanthine transport in via proton symport
   H+ [extracellular space] + Xanthine [extracellular space] → H+ [cytosol] + Xanthine [cytosol]
   Genes: 171101.6.1797.peg

128. D-xylose transport via ABC system
   ATP [cytosol] + H2O [cytosol] + aldehydo-D-xylose [extracellular space] → ADP [cytosol] + H+ [cytosol] + phosphate [cytosol] + aldehydo-D-xylose [cytosol]

129. Free Diffusion
   formaldehyde [extracellular space] ⇌ formaldehyde [cytosol]

130. Major Facilitator(MFS) TCDB:2.A.1.14.6
   Chloride [extracellular space] ⇌ Chloride [cytosol]

131. Copper transport via ABC system, EC 3.6.3.4
   ATP [cytosol] + Cu2+ [extracellular space] + H2O [cytosol] → ADP [cytosol] + Cu2+ [cytosol] + H+ [cytosol] + phosphate [cytosol]
   Genes: spr0641 or spr1911

132. Copper export via ATPase, EC 3.6.3, 3.6.3.4
   ATP [cytosol] + Cu2+ [cytosol] + H2O [cytosol] → ADP [cytosol] + Cu2+ [extracellular space] + H+ [cytosol] + phosphate [cytosol]
   Genes: spr1911 or spr0641

133. Folate Transport by ABCa11
   ATP [cytosol] + Folate [cytosol] + H2O [cytosol] → ADP [cytosol] + Folate [extracellular space] + H+ [cytosol] + phosphate [cytosol]
   Genes: 171101.6.2192_27.peg

134. Folate Transport via Proton Symport
   Folate [extracellular space] + H+ [extracellular space] ⇌ Folate [cytosol] + H+ [cytosol]

135. magnesium transport via ABC system, EC 3.6.3.2
   ATP [cytosol] + H2O [cytosol] + magnesium [extracellular space] → ADP [cytosol] + H+ [cytosol] + magnesium [cytosol] + phosphate [cytosol]

136. magnesium transport in/out via permease (no H+)
   magnesium [cytosol] ⇌ magnesium [extracellular space]
   Genes: spr1596 or spr0170

137. Putrescine-ABC transport, EC 3.6.3.31
   ATP [cytosol] + H2O [cytosol] + Putrescine [extracellular space] → ADP [cytosol] + H+ [cytosol] + phosphate [cytosol] + Putrescine [cytosol]
   Genes: spr1245 and unknown gene and spr1243 and spr1246 and unknown genes and spr1244

138. putrescine excretion (cytosol to extracellular)
   Putrescine [cytosol] → Putrescine [extracellular space]

Genes: spr1528, spr1062, spr1703, spr1705, spr1192, spr1704, spr1191, spr0327, spr1707, spr1194, spr1382, spr0505, spr1712, spr1620, spr0081, spr1711, spr1619, spr1710, spr1618, spr1437, 171101.6.452_30.peg, 171101.6.805_30.peg, spr1911, spr0641, spr1672, spr0421, spr0282, spr0231, spr1834, spr0229, spr1836, spr0280, spr1835, spr0230, spr0278, spr0170, spr1596, 171101.6.1427_20.peg, 171101.6.173_19.peg, 171101.6.600_19.peg, 171101.6.827_22.peg, 171101.6.828_23.peg, 171101.6.829_24.peg, 171101.6.830_25.peg, spr1179, 171101.6.2192_27.peg, spr0780, spr0668, 171101.6.1216_26_26_25.peg, 171101.6.1217_24.peg, 171101.6.806_24.peg, spr1678, spr1677, spr1988, 171101.6.1566.peg, 171101.6.730_22.peg, 171101.6.732_23.peg, 171101.6.733_26.peg, 171101.6.734_25.peg, 171101.6.735_24.peg, spr0551, 171101.6.609_27.peg, spr0426, spr0070, spr0071, spr0427, spr0425, spr1070, spr1071, spr0423, 171101.6.451_23.peg, spr1919, spr1920, spr1918, spr0259, spr1967, spr0260, spr1968, spr0261, spr0147, spr0150, 171101.6.471_26.peg, 171101.6.474_28.peg, spr0358, spr0356, spr1494, spr1492, spr1493, 171101.6.1209.peg, spr0573, 171101.6.1808_8.peg, spr1257, spr1895, spr1256, spr1896, spr1254, spr1898, spr1253, spr1897, spr1255, spr0439, spr1245, spr1243, spr1246, spr1244, spr0433, spr1566, 171101.6.2167_25.peg, 171101.6.2168_43.peg, 171101.6.2169_44.peg, spr1699, spr1165, 171101.6.1797.peg, spr1976, spr1977, 171101.6.2116.peg